reductive acetyl coenzyme A pathway I (homoacetogenic bacteria) in an organism or community that the file does not name
Subsystem of DL (cumbof/muODE), a genome-scale metabolic model of an organism or community that the file does not name. It holds 4 reactions and 4 genes.

reaction | equation | compartment | EC | gene rule | PMID
rxn00103_c0: Formate:NADP+ oxidoreductase | NADP + Formate → CO2 + NADPH | cytosol | 1.17.1.10 | CP102280_1_1097 and CP102280_1_470 | -
rxn00690_c0: Formate:tetrahydrofolate ligase (ADP-forming) | ATP + Formate + Tetrahydrofolate → Phosphate + ADP + 10-Formyltetrahydrofolate | cytosol | 6.3.4.3 | CP102280_1_2404 | -
rxn01211_c0: 5,10-Methenyltetrahydrofolate 5-hydrolase(decyclizing) | H2O + 5-10-Methenyltetrahydrofolate ⇌ H+ + 10-Formyltetrahydrofolate | cytosol | 3.5.4.9 | CP102280_1_1972 | -
rxn00907_c0: 5,10-methylenetetrahydrofolate:NADP+ oxidoreductase | NADP + 5-10-Methylenetetrahydrofolate ⇌ NADPH + 5-10-Methenyltetrahydrofolate | cytosol | 1.5.1.5 | CP102280_1_1972 | -